ABC transporters - Polaribacter sp. BM10
KEGG pathway pola02010
Organism: Polaribacter sp. BM10 (Prokaryotes > Bacteria > Bacteroidota > Polaribacter)
Projected from a reference pathway through KEGG orthologs, so not all of it need apply to this organism.
Class: Environmental Information Processing > Membrane transport

Interactions and regulation (reference wiring, genes placed by orthology)
- Key: -> activation, -| inhibition, => induced expression, =| repressed expression, --- binding, -+- dissociation, ..> indirect effect, -/- lost interaction, ... state change.
- Lipopolysaccharide is linked to the complex of BXQ17_03910 [wzt] + BXQ17_03915 [wzm] (relation type not given)
- Lipoprotein is linked to the complex of BXQ17_01855 [lolD] + BXQ17_08915 [lolC_E_F]/BXQ17_01605 [lolC_E_F] (relation type not given)
- Lipopolysaccharide is linked to the complex of BXQ17_03785 [lptB] + BXQ17_01070 [lptG] + BXQ17_02535 [lptF] (relation type not given)
- Phospholipid is linked to the complex of BXQ17_06310 [mlaF] + BXQ17_06315 [mlaE] + BXQ17_00400 [mlaD] (relation type not given)

Genes
- BXQ17_00400: ABC transporter substrate-binding protein [K02067]
- BXQ17_06315: ABC transporter permease [K02066]
- BXQ17_06310: ABC transporter ATP-binding protein [K02065]
- BXQ17_03915: ABC transporter permease [K09690]
- BXQ17_03910: ABC transporter ATP-binding protein [K09691; EC 7.5.2.14]
- BXQ17_08915: ABC transporter permease [K09808]
- BXQ17_01605: transmembrane permease [K09808]
- BXQ17_01855: lipoprotein ABC transporter ATP-binding protein [K09810; EC 7.6.2.-]
- BXQ17_02535: permease [K07091]
- BXQ17_01070: permease [K11720]
- BXQ17_03785: LPS export ABC transporter ATP-binding protein [K06861; EC 7.5.2.5]
- BXQ17_12015: cell division protein FtsX [K09811]
- BXQ17_06705: phosphonate ABC transporter ATP-binding protein [K09812]
- BXQ17_05200: antibiotic ABC transporter ATP-binding protein [K11085; EC 7.5.2.6]
- BXQ17_01930: ABC transporter [K18889]
- BXQ17_07590: antibiotic ABC transporter ATP-binding protein [K18890]
